One subsystem of SRR9275390.asm1 (Gibbons-Lab/2021_microbiome_course_data), a genome-scale metabolic model of an organism or community that the file does not name: 8 reactions and 3 genes.
The model file names no subsystems; reactions are grouped by the subsystem or pathway that their identifiers have in BiGG, VMH, KEGG or MetaCyc, so a group may be only a fragment of its pathway.

1. HMEDS
   2-C-methyl-D-erythritol 2,4-cyclodiphosphate + 2 Reduced ferredoxin => 2 Oxidized ferredoxin + H2O + Hmbpp c  (cytosol)
   Genes: k141_18_54

2. HMEDR
   2 H+ + Hmbpp c + NADH => H2O + Isopentenyl diphosphate + NAD+  (cytosol)
   Genes: k141_32_88

3. DCPDPS
   Farnesyl diphosphate + 7 Isopentenyl diphosphate => (E,E,E,E,E,E,E,Z,Z) Decaprenyl diphosphate + 7 Diphosphate  (cytosol)

4. UDPDPS2
   (E,E,E,E,E,E,E,Z,Z) Decaprenyl diphosphate + Isopentenyl diphosphate + H+ => Diphosphate + Undecaprenyl diphosphate  (cytosol)
   Genes: k141_18_57

5. Decaprenyl synthase, EC 2.5.1.91
   Farnesyl diphosphate + 7 Isopentenyl diphosphate => All trans Decaprenyl diphosphate + 7 Diphosphate  (cytosol)
   Genes: k141_18_57

6. Undecaprenyl-diphosphate synthase
   All trans Decaprenyl diphosphate + Isopentenyl diphosphate + H+ => Diphosphate + Undecaprenyl diphosphate  (cytosol)
   Genes: k141_18_57

7. IPDPUDCT
   Geranylgeranyl diphosphate + 7 Isopentenyl diphosphate + H+ => 7 Diphosphate + Undecaprenyl diphosphate  (cytosol)
   Genes: k141_18_57

8. 2C-methyl-D-erythritol 2,4 cyclodiphosphate dehydratase
   2-C-methyl-D-erythritol 2,4-cyclodiphosphate + H+ => 1-hydroxy-2-methyl-2-(E)-butenyl 4-diphosphate + H2O  (cytosol)
   Genes: k141_18_54

Genes: k141_18_57, k141_32_88, k141_18_54

Subsystem: Polyprenyl Metabolism